Pathway: Fatty acid metabolism - Streptococcus lactarius
KEGG pathway slat01212
Organism: Streptococcus lactarius (Prokaryotes > Bacteria > Bacilli > Streptococcus)
Derived from the reference map by orthology, which does not show that the pathway is active here.
Class: Pathway map

[Fatty acid biosynthesis, elongation (module M00083, complete in this genome)]
(1) Acetyl-[acyl-carrier protein] + Malonyl-[acyl-carrier protein] => Acetoacetyl-[acp]. Acetyl-[acyl-carrier protein] + Malonyl-[acyl-carrier protein] <=> Acetoacetyl-[acp] + CO2 + Acyl-carrier protein (R04355, EC 2.3.1.179). Catalysed by 3-oxoacyl-[acyl-carrier-protein] synthase II: fabF (J4854_02320).
(2) Acetoacetyl-[acp] => (3R)-3-Hydroxybutanoyl-[acyl-carrier protein]. (3R)-3-Hydroxybutanoyl-[acyl-carrier protein] + NADP+ <=> Acetoacetyl-[acp] + NADPH + H+ (R04533, EC 1.1.1.100). Catalysed by 3-oxoacyl-[acyl-carrier protein] reductase: fabG (J4854_02315), J4854_03405.
(3) (3R)-3-Hydroxybutanoyl-[acyl-carrier protein] => But-2-enoyl-[acyl-carrier protein]. (3R)-3-Hydroxybutanoyl-[acyl-carrier protein] <=> But-2-enoyl-[acyl-carrier protein] + H2O (R04428, EC 4.2.1.59). Catalysed by 3-hydroxyacyl-[acyl-carrier-protein] dehydratase: fabZ (J4854_02330).
(4) But-2-enoyl-[acyl-carrier protein] => Butyryl-[acp]. Butyryl-[acp] + NAD+ <=> But-2-enoyl-[acyl-carrier protein] + NADH + H+ (R04429, EC 1.3.1.9). Catalysed by enoyl-[acyl-carrier protein] reductase II: fabK (J4854_02305).
(5) Butyryl-[acp] + Malonyl-[acyl-carrier protein] => 3-Oxohexanoyl-[acp]. Butyryl-[acp] + Malonyl-[acyl-carrier protein] <=> 3-Oxohexanoyl-[acp] + CO2 + Acyl-carrier protein (R04952, EC 2.3.1.179). Catalysed by 3-oxoacyl-[acyl-carrier-protein] synthase II: fabF.
(6) 3-Oxohexanoyl-[acp] => (3R)-3-Hydroxyhexanoyl-[acyl-carrier protein]. (3R)-3-Hydroxyhexanoyl-[acyl-carrier protein] + NADP+ <=> 3-Oxohexanoyl-[acp] + NADPH + H+ (R04953, EC 1.1.1.100). Catalysed by 3-oxoacyl-[acyl-carrier protein] reductase: fabG, J4854_03405.
(7) (3R)-3-Hydroxyhexanoyl-[acyl-carrier protein] => trans-Hex-2-enoyl-[acp]. (3R)-3-Hydroxyhexanoyl-[acyl-carrier protein] <=> trans-Hex-2-enoyl-[acp] + H2O (R04954, EC 4.2.1.59). Catalysed by 3-hydroxyacyl-[acyl-carrier-protein] dehydratase: fabZ.
(8) trans-Hex-2-enoyl-[acp] => Hexanoyl-[acp]. Hexanoyl-[acp] + NAD+ <=> trans-Hex-2-enoyl-[acp] + NADH + H+ (R04955, EC 1.3.1.9). Catalysed by enoyl-[acyl-carrier protein] reductase II: fabK.
(9) Hexanoyl-[acp] + Malonyl-[acyl-carrier protein] => 3-Oxooctanoyl-[acp]. Hexanoyl-[acp] + Malonyl-[acyl-carrier protein] <=> 3-Oxooctanoyl-[acp] + CO2 + Acyl-carrier protein (R04957, EC 2.3.1.179). Catalysed by 3-oxoacyl-[acyl-carrier-protein] synthase II: fabF.
(10) 3-Oxooctanoyl-[acp] => (3R)-3-Hydroxyoctanoyl-[acyl-carrier protein]. (3R)-3-Hydroxyoctanoyl-[acyl-carrier protein] + NADP+ <=> 3-Oxooctanoyl-[acp] + NADPH + H+ (R04536, EC 1.1.1.100). Catalysed by 3-oxoacyl-[acyl-carrier protein] reductase: fabG, J4854_03405.
(11) (3R)-3-Hydroxyoctanoyl-[acyl-carrier protein] => trans-Oct-2-enoyl-[acp]. (3R)-3-Hydroxyoctanoyl-[acyl-carrier protein] <=> trans-Oct-2-enoyl-[acp] + H2O (R04537, EC 4.2.1.59). Catalysed by 3-hydroxyacyl-[acyl-carrier-protein] dehydratase: fabZ.
(12) trans-Oct-2-enoyl-[acp] => Octanoyl-[acp]. Octanoyl-[acp] + NAD+ <=> trans-Oct-2-enoyl-[acp] + NADH + H+ (R04958, EC 1.3.1.9). Catalysed by enoyl-[acyl-carrier protein] reductase II: fabK.
(13) Octanoyl-[acp] + Malonyl-[acyl-carrier protein] => 3-Oxodecanoyl-[acp]. Octanoyl-[acp] + Malonyl-[acyl-carrier protein] <=> 3-Oxodecanoyl-[acp] + CO2 + Acyl-carrier protein (R04960, EC 2.3.1.179). Catalysed by 3-oxoacyl-[acyl-carrier-protein] synthase II: fabF.
(14) 3-Oxodecanoyl-[acp] => (3R)-3-Hydroxydecanoyl-[acyl-carrier protein]. (3R)-3-Hydroxydecanoyl-[acyl-carrier protein] + NADP+ <=> 3-Oxodecanoyl-[acp] + NADPH (R04534, EC 1.1.1.100). Catalysed by 3-oxoacyl-[acyl-carrier protein] reductase: fabG, J4854_03405.
(15) (3R)-3-Hydroxydecanoyl-[acyl-carrier protein] => trans-Dec-2-enoyl-[acp]. (3R)-3-Hydroxydecanoyl-[acyl-carrier protein] <=> trans-Dec-2-enoyl-[acp] + H2O (R04535, EC 4.2.1.59). Catalysed by 3-hydroxyacyl-[acyl-carrier-protein] dehydratase: fabZ.
(16) trans-Dec-2-enoyl-[acp] => Decanoyl-[acp]. Decanoyl-[acp] + NAD+ <=> trans-Dec-2-enoyl-[acp] + NADH + H+ (R04961, EC 1.3.1.9). Catalysed by enoyl-[acyl-carrier protein] reductase II: fabK.
(17) Decanoyl-[acp] + Malonyl-[acyl-carrier protein] => 3-Oxododecanoyl-[acp]. Decanoyl-[acp] + Malonyl-[acyl-carrier protein] <=> 3-Oxododecanoyl-[acp] + CO2 + Acyl-carrier protein (R04963, EC 2.3.1.179). Catalysed by 3-oxoacyl-[acyl-carrier-protein] synthase II: fabF.
(18) 3-Oxododecanoyl-[acp] => (3R)-3-Hydroxydodecanoyl-[acyl-carrier protein]. (3R)-3-Hydroxydodecanoyl-[acyl-carrier protein] + NADP+ <=> 3-Oxododecanoyl-[acp] + NADPH + H+ (R04964, EC 1.1.1.100). Catalysed by 3-oxoacyl-[acyl-carrier protein] reductase: fabG, J4854_03405.
(19) (3R)-3-Hydroxydodecanoyl-[acyl-carrier protein] => trans-Dodec-2-enoyl-[acp]. (3R)-3-Hydroxydodecanoyl-[acyl-carrier protein] <=> trans-Dodec-2-enoyl-[acp] + H2O (R04965, EC 4.2.1.59). Catalysed by 3-hydroxyacyl-[acyl-carrier-protein] dehydratase: fabZ.
(20) trans-Dodec-2-enoyl-[acp] => Dodecanoyl-[acyl-carrier protein]. Dodecanoyl-[acyl-carrier protein] + NAD+ <=> trans-Dodec-2-enoyl-[acp] + NADH + H+ (R04724, EC 1.3.1.9). Catalysed by enoyl-[acyl-carrier protein] reductase II: fabK.
(21) Dodecanoyl-[acyl-carrier protein] + Malonyl-[acyl-carrier protein] => 3-Oxotetradecanoyl-[acp]. Dodecanoyl-[acyl-carrier protein] + Malonyl-[acyl-carrier protein] <=> 3-Oxotetradecanoyl-[acp] + CO2 + Acyl-carrier protein (R04726, EC 2.3.1.179). Catalysed by 3-oxoacyl-[acyl-carrier-protein] synthase II: fabF.
(22) 3-Oxotetradecanoyl-[acp] => (3R)-3-Hydroxytetradecanoyl-[acyl-carrier protein]. (3R)-3-Hydroxytetradecanoyl-[acyl-carrier protein] + NADP+ <=> 3-Oxotetradecanoyl-[acp] + NADPH + H+ (R04566, EC 1.1.1.100). Catalysed by 3-oxoacyl-[acyl-carrier protein] reductase: fabG, J4854_03405.
(23) (3R)-3-Hydroxytetradecanoyl-[acyl-carrier protein] => trans-Tetradec-2-enoyl-[acp]. (3R)-3-Hydroxytetradecanoyl-[acyl-carrier protein] <=> trans-Tetradec-2-enoyl-[acp] + H2O (R04568, EC 4.2.1.59). Catalysed by 3-hydroxyacyl-[acyl-carrier-protein] dehydratase: fabZ.
(24) trans-Tetradec-2-enoyl-[acp] => Tetradecanoyl-[acp]. Tetradecanoyl-[acp] + NAD+ <=> trans-Tetradec-2-enoyl-[acp] + NADH + H+ (R04966, EC 1.3.1.9). Catalysed by enoyl-[acyl-carrier protein] reductase II: fabK.
(25) Tetradecanoyl-[acp] + Malonyl-[acyl-carrier protein] => 3-Oxohexadecanoyl-[acp]. Tetradecanoyl-[acp] + Malonyl-[acyl-carrier protein] <=> 3-Oxohexadecanoyl-[acp] + CO2 + Acyl-carrier protein (R04968, EC 2.3.1.179). Catalysed by 3-oxoacyl-[acyl-carrier-protein] synthase II: fabF.
(26) 3-Oxohexadecanoyl-[acp] => (3R)-3-Hydroxypalmitoyl-[acyl-carrier protein]. (3R)-3-Hydroxypalmitoyl-[acyl-carrier protein] + NADP+ <=> 3-Oxohexadecanoyl-[acp] + NADPH + H+ (R04543, EC 1.1.1.100). Catalysed by 3-oxoacyl-[acyl-carrier protein] reductase: fabG, J4854_03405.
(27) (3R)-3-Hydroxypalmitoyl-[acyl-carrier protein] => trans-Hexadec-2-enoyl-[acp]. (3R)-3-Hydroxypalmitoyl-[acyl-carrier protein] <=> trans-Hexadec-2-enoyl-[acp] + H2O (R04544, EC 4.2.1.59). Catalysed by 3-hydroxyacyl-[acyl-carrier-protein] dehydratase: fabZ.
(28) trans-Hexadec-2-enoyl-[acp] => Hexadecanoyl-[acp]. Hexadecanoyl-[acp] + NAD+ <=> trans-Hexadec-2-enoyl-[acp] + NADH + H+ (R04969, EC 1.3.1.9). Catalysed by enoyl-[acyl-carrier protein] reductase II: fabK.

[Fatty acid biosynthesis, initiation (module M00082, complete in this genome)]
(1) Acetyl-CoA => Malonyl-CoA. ATP + Acetyl-CoA + HCO3- <=> ADP + Orthophosphate + Malonyl-CoA (R00742, EC 6.4.1.2). Catalysed by acetyl-CoA carboxylase, biotin carboxylase subunit: accC (J4854_02335); acetyl-CoA carboxylase carboxyl transferase subunit alpha: J4854_02345; acetyl-CoA carboxylase carboxyl transferase subunit beta: J4854_02340; acetyl-CoA carboxylase biotin carboxyl carrier protein: J4854_02325.
(2) Malonyl-CoA => Malonyl-[acyl-carrier protein]. Malonyl-CoA + Acyl-carrier protein <=> CoA + Malonyl-[acyl-carrier protein] (R01626, EC 2.3.1.39). Catalysed by [acyl-carrier-protein] S-malonyltransferase: fabD (J4854_02310).
(3) From the substrate of step 1: Acetyl-CoA => Acetyl-[acyl-carrier protein]. Reaction R01624. No gene is listed for this step.
(4) Acetyl-[acyl-carrier protein] + Malonyl-[acyl-carrier protein] => Acetoacetyl-[acp]. Reaction R04355 (fabF), as in step 1 of module M00083.
* Alternative to steps 3-4: Acetyl-CoA + Malonyl-[acyl-carrier protein] => Acetoacetyl-[acp]. Acetyl-CoA + Malonyl-[acyl-carrier protein] <=> Acetoacetyl-[acp] + CoA + CO2 (R10707, EC 2.3.1.180). Catalysed by 3-oxoacyl-[acyl-carrier-protein] synthase III: J4854_02295, J4854_05865.

[Further reactions]
* Hexadecanoyl-[acp] => 3-Oxostearoyl-[acp]. Hexadecanoyl-[acp] + Malonyl-[acyl-carrier protein] <=> 3-Oxostearoyl-[acp] + Acyl-carrier protein + CO2 (R07762, EC 2.3.1.179). Catalysed by 3-oxoacyl-[acyl-carrier-protein] synthase II: fabF.
* 3-Oxostearoyl-[acp] => (3R)-3-Hydroxyoctadecanoyl-[acyl-carrier protein]. 3-Oxostearoyl-[acp] + NADPH + H+ <=> (3R)-3-Hydroxyoctadecanoyl-[acyl-carrier protein] + NADP+ (R07763, EC 1.1.1.100). Catalysed by 3-oxoacyl-[acyl-carrier protein] reductase: fabG, J4854_03405.
* (3R)-3-Hydroxyoctadecanoyl-[acyl-carrier protein] => (2E)-Octadecenoyl-[acp]. (3R)-3-Hydroxyoctadecanoyl-[acyl-carrier protein] <=> (2E)-Octadecenoyl-[acp] + H2O (R07764, EC 2.3.1.-, 4.2.1.-). Catalysed by 3-hydroxyacyl-[acyl-carrier-protein] dehydratase: fabZ.
* (2E)-Octadecenoyl-[acp] => Octadecanoyl-[acyl-carrier protein]. (2E)-Octadecenoyl-[acp] + NADH + H+ <=> Octadecanoyl-[acyl-carrier protein] + NAD+ (R07765, EC 1.3.1.9). Catalysed by enoyl-[acyl-carrier protein] reductase II: fabK.

[Modules complete in this genome]
* Fatty acid biosynthesis, initiation (M00082)
* Fatty acid biosynthesis, elongation (M00083)
